One subsystem of AGORA 1.03 Blautia producta DSM 2950, a genome-scale metabolic model of Blautia producta DSM 2950: 7 reactions and 17 genes.

1. inositol 2 dehydrogenase, EC 1.1.1.18
   myo-inositol + NAD+ => 2-Inosose + H+ + NADH  (cytosol)
   Genes: g.29565.CDS.2636 or g.29565.CDS.1809 or g.29565.CDS.2490 or g.29565.CDS.1089 or g.29565.CDS.5620 or g.29565.CDS.3876 or g.29565.CDS.2851

2. 2-Inosose dehydratase, EC 4.2.1.44
   2-Inosose => D-2,3-Diketo 4-deoxy-epi-inositol + H2O  (cytosol)
   Genes: g.29565.CDS.1423 or g.29565.CDS.5697 or g.29565.CDS.5461 or g.29565.CDS.1074 or g.29565.CDS.2716 or g.29565.CDS.2582

3. D-2,3-Diketo 4-deoxy-epi-inositol dehydratase, EC 3.7.1
   D-2,3-Diketo 4-deoxy-epi-inositol + H2O => 2-deoxy-5-keto-D-gluconic acid + H+  (cytosol)
   Genes: g.29565.CDS.5140

4. 5-deoxy-glucuronate isomerase (EC 5.3.1.-)
   5-Deoxy glucuronic acid <=> 2-deoxy-5-keto-D-gluconic acid  (cytosol)
   Genes: g.29565.CDS.5877

5. 2-Deoxy-5-Keto-D-gluconate kinase, EC 2.7.1.92
   ATP + 2-deoxy-5-keto-D-gluconic acid => ADP + 6-phosphonato-5-dehydro-2-deoxy-D-gluconate(3-) + H+  (cytosol)
   Genes: g.29565.CDS.5877 and g.29565.CDS.5127

6. 2-Deoxy-5-keto-D-gluconate 6-phosphate aldolase, EC 4.1.2.29
   6-phosphonato-5-dehydro-2-deoxy-D-gluconate(3-) => Dihydroxyacetone phosphate + 3-oxopropanoate  (cytosol)
   Genes: g.29565.CDS.5812

7. D-2,3-Dikety 4-deoxy-epi-inisitol dehydratase
   D-2,3-Diketo 4-deoxy-epi-inositol + H2O => 5-Deoxy glucuronic acid + H+  (cytosol)
   Genes: g.29565.CDS.5140

Subsystem: Inositol phosphate metabolism